M_xanthus_V4_efflux_P_B_subtilis (BondonMickael/M_xanthus-E_coli-Predation): Transport, Outer Membrane Porin
Organism: an organism or community that the file does not name
10 reactions and 6 genes.
The model file names no subsystems; reactions are grouped by the subsystem or pathway that their identifiers have in BiGG, VMH, KEGG or MetaCyc, so a group may be only a fragment of its pathway.

1. magnesium transport in/out via permease (no H+) (rxn05616_c), EC 1.A.35.-.-
   Mg [cytosol] <=> Mg [extracellular space]
   Genes: (MXAN_7443 and MXAN_0378) or MXAN_3279
   MetaNetX MNXR101507

2. Potassium uptake (rxn05206_c), EC 1.A.1.-.-
   K+ [extracellular space] <=> K+ [cytosol]
   Genes: MXAN_0606 and MXAN_2799
   MetaNetX MNXR100950

3. L-proline transport via diffusion (extracellular to periplasm) (rxn09193_c)
   L-Proline [extracellular space] <=> L-Proline [cytosol]
   Genes: MXAN_6841
   MetaNetX MNXR103213

4. cobalt (Co+2) transport via diffusion (extracellular to periplasm) (rxn08241_c)
   Co2+ [cytosol] <=> Co2+ [extracellular space]
   Genes: MXAN_3279
   Rhea 32780; MetaNetX MNXR96821

5. Tetrathionate transport in via proton symport (rxn05730_c)
   H+ [extracellular space] + Tetrathionate [extracellular space] <=> H+ [cytosol] + Tetrathionate [cytosol]
   MetaNetX MNXR135015

6. acetaldehyde transport via diffusion (extracellular to periplasm) (rxn08032_c)
   Acetaldehyde [cytosol] => Acetaldehyde [extracellular space]
   MetaNetX MNXR95212

7. nitric oxide transport via diffusion (extracellular to periplasm) (rxn09008_c)
   NO [cytosol] <=> NO [extracellular space]
   MetaNetX MNXR125235

8. hydrogen transport via diffusion (extracellular to periplasm) (rxn08691_c)
   H2 [cytosol] <=> H2 [extracellular space]
   MetaNetX MNXR100495

9. nitrious oxide transport via diffusion (extracellular to periplasm) (rxn08966_c)
   Nitrous oxide [cytosol] <=> Nitrous oxide [extracellular space]
   MetaNetX MNXR101797

10. thiosulfate transport via diffusion (extracellular to periplasm) (rxn09330_c)
   H2S2O3 [cytosol] <=> H2S2O3 [extracellular space]
   MetaNetX MNXR104966